One subsystem of Path2Models BMID000000142629, a genome-scale metabolic model of Lactococcus lactis subsp. lactis IO-1: 3 reactions and 4 genes.
The model assigns no subsystems; reactions are grouped by the KEGG pathway of their KEGG reaction, so a group may be only a fragment of its pathway. Arrows are two-way because the pipeline did not curate directions.

1. D-alanine:D-alanine ligase (ADP-forming), EC 6.3.2.4
   H(+) + D-alanyl-D-alanine + ADP + phosphate <-> 2 D-alanine zwitterion + ATP  (intracellular)
   Genes: lilo_0308

2. alanine racemase, EC 5.1.1.1
   D-alanine zwitterion <-> L-alanine zwitterion  (intracellular)
   Genes: lilo_0779

3. D-Alanine:poly(ribitol phosphate) ligase (AMP-forming), EC 6.1.1.13
   H(+) + diphosphate(3-) + AMP + O-D-alanyl-poly(ribitol phosphate) <-> D-alanine zwitterion + poly(ribitol phosphate) + ATP  (intracellular)
   Genes: lilo_1197 or lilo_1199

Subsystem: D-Alanine metabolism